Pathway: Biosynthesis of cofactors - Sulfitobacter alexandrii (part 2 of 2)
KEGG pathway suam01240
Organism: Sulfitobacter alexandrii (Prokaryotes > Bacteria > Alphaproteobacteria > Sulfitobacter)
Genes are placed on KEGG's reference pathway by orthology. The organism may not use every step.

Pimeloyl-ACP biosynthesis, BioC-BioH pathway, malonyl-ACP => pimeloyl-ACP (module M00572, partly present):
(2) Malonyl-[acp] methyl ester => 3-Ketoglutaryl-[acp] methyl ester. Malonyl-[acp] methyl ester + Malonyl-[acyl-carrier protein] <=> 3-Ketoglutaryl-[acp] methyl ester + CO2 + Acyl-carrier protein (R10115, EC 2.3.1.179, 2.3.1.41). Catalysed by 3-oxoacyl-[acyl-carrier-protein] synthase I: BOO69_04525; 3-oxoacyl-[acyl-carrier-protein] synthase II: BOO69_10670, BOO69_14170.
(3) 3-Ketoglutaryl-[acp] methyl ester => 3-Hydroxyglutaryl-[acp] methyl ester. 3-Ketoglutaryl-[acp] methyl ester + NADPH + H+ <=> 3-Hydroxyglutaryl-[acp] methyl ester + NADP+ (R10116, EC 1.1.1.100). Catalysed by 3-oxoacyl-[acyl-carrier protein] reductase: BOO69_02965, BOO69_10690, BOO69_11185, BOO69_11470, fabG (BOO69_17620), BOO69_20315, BOO69_21300, BOO69_21460, BOO69_21790, BOO69_22130.
(4) 3-Hydroxyglutaryl-[acp] methyl ester => Enoylglutaryl-[acp] methyl ester. 3-Hydroxyglutaryl-[acp] methyl ester <=> Enoylglutaryl-[acp] methyl ester + H2O (R10117, EC 4.2.1.59). Catalysed by 3-hydroxyacyl-[acyl-carrier-protein] dehydratase: BOO69_09220.
(5) Enoylglutaryl-[acp] methyl ester => Glutaryl-[acp] methyl ester. Enoylglutaryl-[acp] methyl ester + NADPH + H+ <=> Glutaryl-[acp] methyl ester + NADP+ (R10118, EC 1.3.1.10). Catalysed by enoyl-[acyl-carrier protein] reductase I: BOO69_04520, BOO69_10375.
(6) Glutaryl-[acp] methyl ester => 3-Ketopimeloyl-[acp] methyl ester. Glutaryl-[acp] methyl ester + Malonyl-[acyl-carrier protein] <=> 3-Ketopimeloyl-[acp] methyl ester + CO2 + Acyl-carrier protein (R10119, EC 2.3.1.179, 2.3.1.41). Catalysed by 3-oxoacyl-[acyl-carrier-protein] synthase I: BOO69_04525; 3-oxoacyl-[acyl-carrier-protein] synthase II: BOO69_10670, BOO69_14170.
(7) 3-Ketopimeloyl-[acp] methyl ester => 3-Hydroxypimeloyl-[acp] methyl ester. 3-Ketopimeloyl-[acp] methyl ester + NADPH + H+ <=> 3-Hydroxypimeloyl-[acp] methyl ester + NADP+ (R10120, EC 1.1.1.100). Catalysed by 3-oxoacyl-[acyl-carrier protein] reductase: BOO69_02965, BOO69_10690, BOO69_11185, BOO69_11470, fabG, BOO69_20315, BOO69_21300, BOO69_21460, BOO69_21790, BOO69_22130.
(8) 3-Hydroxypimeloyl-[acp] methyl ester => Enoylpimeloyl-[acp] methyl ester. 3-Hydroxypimeloyl-[acp] methyl ester <=> Enoylpimeloyl-[acp] methyl ester + H2O (R10121, EC 4.2.1.59). Catalysed by 3-hydroxyacyl-[acyl-carrier-protein] dehydratase: BOO69_09220.
(9) Enoylpimeloyl-[acp] methyl ester => Pimeloyl-[acyl-carrier protein] methyl ester. Enoylpimeloyl-[acp] methyl ester + NADPH + H+ <=> Pimeloyl-[acyl-carrier protein] methyl ester + NADP+ (R10122, EC 1.3.1.10). Catalysed by enoyl-[acyl-carrier protein] reductase I: BOO69_04520, BOO69_10375.
(10) Pimeloyl-[acyl-carrier protein] methyl ester => Pimeloyl-[acyl-carrier protein]. Reaction R09725. No gene is listed for this step.

De novo pyrimidine biosynthesis, glutamine (+ PRPP) => UMP (module M00051, partly present):
(1) L-Glutamine => Carbamoyl phosphate. 2 ATP + L-Glutamine + HCO3- + H2O <=> 2 ADP + Orthophosphate + L-Glutamate + Carbamoyl phosphate (R00575, EC 6.3.5.5). Catalysed by carbamoyl-phosphate synthase large subunit: BOO69_04170; carbamoyl-phosphate synthase small subunit: BOO69_06060.
(2) Carbamoyl phosphate => N-Carbamoyl-L-aspartate. Carbamoyl phosphate + L-Aspartate <=> Orthophosphate + N-Carbamoyl-L-aspartate (R01397, EC 2.1.3.2). Catalysed by aspartate carbamoyltransferase catalytic subunit: BOO69_03515.
(3) N-Carbamoyl-L-aspartate => (S)-Dihydroorotate. (S)-Dihydroorotate + H2O <=> N-Carbamoyl-L-aspartate (R01993, EC 3.5.2.3). Catalysed by dihydroorotase: BOO69_03500, BOO69_06765.
(4) (S)-Dihydroorotate => Orotate. (S)-Dihydroorotate + Quinone <=> Orotate + Hydroquinone (R01868, EC 1.3.5.2). Catalysed by dihydroorotate dehydrogenase: BOO69_04415.
(5) Orotate + 5-Phospho-alpha-D-ribose 1-diphosphate => Orotidine 5'-phosphate. Orotidine 5'-phosphate + Diphosphate <=> Orotate + 5-Phospho-alpha-D-ribose 1-diphosphate (R01870, EC 2.4.2.10). Catalysed by orotate phosphoribosyltransferase: BOO69_06760.
(6) Orotidine 5'-phosphate => UMP. Orotidine 5'-phosphate <=> UMP + CO2 (R00965, EC 4.1.1.23). Catalysed by orotidine-5'-phosphate decarboxylase: BOO69_16160.

NAD biosynthesis, tryptophan => quinolinate => NAD (module M00912, partly present):
(1) L-Tryptophan => L-Formylkynurenine. L-Tryptophan + Oxygen <=> L-Formylkynurenine (R00678, EC 1.13.11.11). Catalysed by tryptophan 2,3-dioxygenase: BOO69_10905.
(2) L-Formylkynurenine => L-Kynurenine. L-Formylkynurenine + H2O <=> Formate + L-Kynurenine (R01959, EC 3.5.1.9). Catalysed by arylformamidase: BOO69_00915, BOO69_02860.
(3) L-Kynurenine => 3-Hydroxy-L-kynurenine. Reaction R01960. No gene is listed for this step.
(4) 3-Hydroxy-L-kynurenine => 3-Hydroxyanthranilate. 3-Hydroxy-L-kynurenine + H2O <=> 3-Hydroxyanthranilate + L-Alanine (R02668, EC 3.7.1.3). Catalysed by kynureninase: BOO69_10900, BOO69_18200.
(5) 3-Hydroxyanthranilate => 2-Amino-3-carboxymuconate semialdehyde. Reaction R02665. No gene is listed for this step.
(6) 2-Amino-3-carboxymuconate semialdehyde => Quinolinate. Quinolinate + H2O <=> 2-Amino-3-carboxymuconate semialdehyde (R04293). Non-enzymatic.
(7) Quinolinate => Nicotinate D-ribonucleotide. Reaction R03348 (BOO69_22060), as in step 3 of module M00115.
(8) Nicotinate D-ribonucleotide => Deamino-NAD+. Reaction R03005 (BOO69_15340), as in step 4 of module M00115.
(9) Deamino-NAD+ => NAD+. Reaction R00189 (BOO69_15515), as in step 5 of module M00115.

Ubiquinone biosynthesis, prokaryotes, chorismate (+ polyprenyl-PP) => ubiquinol (module M00117, partly present):
(1) Chorismate <=> 4-Hydroxybenzoate. Reaction R01302. No gene is listed for this step.
(2) 4-Hydroxybenzoate + all-trans-Polyprenyl diphosphate => 4-Hydroxy-3-polyprenylbenzoate. all-trans-Polyprenyl diphosphate + 4-Hydroxybenzoate <=> 4-Hydroxy-3-polyprenylbenzoate + Diphosphate (R05000, EC 2.5.1.39). Catalysed by 4-hydroxybenzoate polyprenyltransferase: BOO69_03470.
(3) 4-Hydroxy-3-polyprenylbenzoate => 2-Polyprenylphenol. Reaction R04985. No gene is listed for this step.
(4) 2-Polyprenylphenol => 2-Polyprenyl-6-hydroxyphenol. Reaction R08768. No gene is listed for this step.
(5) 2-Polyprenyl-6-hydroxyphenol => 2-Polyprenyl-6-methoxyphenol. 2-Polyprenyl-6-hydroxyphenol + S-Adenosyl-L-methionine <=> 2-Polyprenyl-6-methoxyphenol + S-Adenosyl-L-homocysteine (R08769, EC 2.1.1.222). Catalysed by 2-polyprenyl-6-hydroxyphenyl methylase / 3-demethylubiquinone-9 3-methyltransferase: BOO69_18320.
(6) 2-Polyprenyl-6-methoxyphenol => 2-Methoxy-6-all-trans-polyprenyl-1,4-benzoquinol. 2-Polyprenyl-6-methoxyphenol + Oxygen <=> 2-Methoxy-6-all-trans-polyprenyl-1,4-benzoquinol + H2O (R12658, EC 1.14.13.-). Catalysed by 2-octaprenyl-6-methoxyphenol hydroxylase: BOO69_06040, BOO69_16650.
(7) 2-Methoxy-6-all-trans-polyprenyl-1,4-benzoquinol => 5-Methoxy-2-methyl-3-(all-trans-polyprenyl)benzene-1,4-diol. S-Adenosyl-L-methionine + 2-Methoxy-6-all-trans-polyprenyl-1,4-benzoquinol <=> S-Adenosyl-L-homocysteine + 5-Methoxy-2-methyl-3-(all-trans-polyprenyl)benzene-1,4-diol (R09737, EC 2.1.1.201). Catalysed by demethylmenaquinone methyltransferase / 2-methoxy-6-polyprenyl-1,4-benzoquinol methylase: BOO69_00025.
(8) 5-Methoxy-2-methyl-3-(all-trans-polyprenyl)benzene-1,4-diol => 3-Demethylubiquinol. Reaction R12067. No gene is listed for this step.
(9) 3-Demethylubiquinol => Ubiquinol. S-Adenosyl-L-methionine + 3-Demethylubiquinol <=> S-Adenosyl-L-homocysteine + Ubiquinol (R12657, EC 2.1.1.64). Catalysed by 2-polyprenyl-6-hydroxyphenyl methylase / 3-demethylubiquinone-9 3-methyltransferase: BOO69_18320.

Pyridoxal phosphate biosynthesis, erythrose-4P => pyridoxal-P (module M00124, partly present):
(1) D-Erythrose 4-phosphate <=> 4-Phospho-D-erythronate. Reaction R01825. No gene is listed for this step.
(2) 4-Phospho-D-erythronate <=> 2-Oxo-3-hydroxy-4-phosphobutanoate. Reaction R04210. No gene is listed for this step.
(3) 2-Oxo-3-hydroxy-4-phosphobutanoate <=> O-Phospho-4-hydroxy-L-threonine. O-Phospho-4-hydroxy-L-threonine + 2-Oxoglutarate <=> 2-Oxo-3-hydroxy-4-phosphobutanoate + L-Glutamate (R05085, EC 2.6.1.52). Catalysed by phosphoserine aminotransferase: BOO69_17535.
(4) O-Phospho-4-hydroxy-L-threonine => 2-Amino-3-oxo-4-phosphonooxybutyrate. O-Phospho-4-hydroxy-L-threonine + NAD+ <=> 2-Amino-3-oxo-4-phosphonooxybutyrate + NADH + H+ (R05681, EC 1.1.1.262). Catalysed by 4-hydroxythreonine-4-phosphate dehydrogenase: BOO69_10015.
(5) 2-Amino-3-oxo-4-phosphonooxybutyrate => 3-Amino-2-oxopropyl phosphate. 2-Amino-3-oxo-4-phosphonooxybutyrate <=> 3-Amino-2-oxopropyl phosphate + CO2 (R07406, EC 1.1.1.262). Catalysed by 4-hydroxythreonine-4-phosphate dehydrogenase: BOO69_10015.
(6) 3-Amino-2-oxopropyl phosphate => Pyridoxine phosphate. 3-Amino-2-oxopropyl phosphate + 1-Deoxy-D-xylulose 5-phosphate <=> Pyridoxine phosphate + Orthophosphate + 2 H2O (R05838, EC 2.6.99.2). Catalysed by pyridoxine 5-phosphate synthase: BOO69_01675.
(7) Pyridoxine phosphate => Pyridoxal phosphate. Pyridoxine phosphate + Oxygen <=> Hydrogen peroxide + Pyridoxal phosphate (R00278, EC 1.4.3.5). Catalysed by pyridoxamine 5'-phosphate oxidase: BOO69_10370.

Pantothenate biosynthesis, valine/L-aspartate => pantothenate (module M00119, partly present):
(1) L-Valine <=> 3-Methyl-2-oxobutanoic acid. L-Valine + 2-Oxoglutarate <=> 3-Methyl-2-oxobutanoic acid + L-Glutamate (R01214, EC 2.6.1.42). Catalysed by branched-chain amino acid aminotransferase: BOO69_00510, BOO69_13510, BOO69_14690.
(2) 3-Methyl-2-oxobutanoic acid => 2-Dehydropantoate. 5,10-Methylenetetrahydrofolate + 3-Methyl-2-oxobutanoic acid + H2O <=> Tetrahydrofolate + 2-Dehydropantoate (R01226, EC 2.1.2.11). Catalysed by 3-methyl-2-oxobutanoate hydroxymethyltransferase: BOO69_22065.
(3) 2-Dehydropantoate => (R)-Pantoate. (R)-Pantoate + NADP+ <=> 2-Dehydropantoate + NADPH + H+ (R02472, EC 1.1.1.169). Catalysed by 2-dehydropantoate 2-reductase: BOO69_02350, BOO69_03635.
(4) New starting compound: L-Aspartate => beta-Alanine. Reaction R00489. No gene is listed for this step.
(5) (R)-Pantoate + beta-Alanine => Pantothenate. ATP + (R)-Pantoate + beta-Alanine <=> AMP + Diphosphate + Pantothenate (R02473, EC 6.3.2.1). Catalysed by pantoate--beta-alanine ligase: BOO69_22070.

Further reactions:
* Aminoimidazole ribotide => 4-Amino-2-methyl-5-(phosphooxymethyl)pyrimidine. Aminoimidazole ribotide + S-Adenosyl-L-methionine <=> 4-Amino-2-methyl-5-(phosphooxymethyl)pyrimidine + 5'-Deoxyadenosine + L-Methionine + Formate + CO (R03472, EC 4.1.99.17). Catalysed by phosphomethylpyrimidine synthase: BOO69_22120.
* 4-Amino-5-hydroxymethyl-2-methylpyrimidine diphosphate + 2-(2-Carboxy-4-methylthiazol-5-yl)ethyl phosphate => Thiamin monophosphate. 4-Amino-5-hydroxymethyl-2-methylpyrimidine diphosphate + 2-(2-Carboxy-4-methylthiazol-5-yl)ethyl phosphate <=> Thiamin monophosphate + Diphosphate + CO2 (R10712, EC 2.5.1.3). Catalysed by thiamine-phosphate pyrophosphorylase: BOO69_07895, BOO69_22110.
* Demethylmenaquinol => Menaquinol. Demethylmenaquinol + S-Adenosyl-L-methionine <=> Menaquinol + S-Adenosyl-L-homocysteine (R09736, EC 2.1.1.163). Catalysed by demethylmenaquinone methyltransferase / 2-methoxy-6-polyprenyl-1,4-benzoquinol methylase: BOO69_00025.
* Coproporphyrin III => Fe-coproporphyrin III. Fe-coproporphyrin III + 2 H+ <=> Coproporphyrin III + Fe2+ (R11329, EC 4.99.1.9). Catalysed by protoporphyrin/coproporphyrin ferrochelatase: BOO69_18290.
* Glycine => Iminoglycine. Glycine + Oxygen <=> Iminoglycine + Hydrogen peroxide (R07463, EC 1.4.3.19). Catalysed by glycine oxidase: BOO69_01200.
* Glycine => 5-Aminolevulinate. Succinyl-CoA + Glycine <=> 5-Aminolevulinate + CoA + CO2 (R00830, EC 2.3.1.37). Catalysed by 5-aminolevulinate synthase: BOO69_09850, BOO69_19130.
* Sirohydrochlorin => Siroheme. Siroheme + 2 H+ <=> Fe2+ + Sirohydrochlorin (R02864, EC 4.99.1.4). Catalysed by uroporphyrin-III C-methyltransferase / precorrin-2 dehydrogenase / sirohydrochlorin ferrochelatase: BOO69_07040.
* 7,8-Dihydroneopterin => 6-(Hydroxymethyl)-7,8-dihydropterin. 7,8-Dihydroneopterin <=> Glycolaldehyde + 6-(Hydroxymethyl)-7,8-dihydropterin (R03504, EC 4.1.2.25). Catalysed by 7,8-dihydroneopterin aldolase/epimerase/oxygenase: BOO69_06000.
* 6-(Hydroxymethyl)-7,8-dihydropterin => Dihydropteroate. 6-(Hydroxymethyl)-7,8-dihydropterin + 4-Aminobenzoate <=> Dihydropteroate + H2O (R03066, EC 2.5.1.15). Catalysed by dihydropteroate synthase: BOO69_06005.
* 6-Hydroxymethyl-7,8-dihydropterin diphosphate => Dihydropteroate. 6-Hydroxymethyl-7,8-dihydropterin diphosphate + 4-Aminobenzoate <=> Diphosphate + Dihydropteroate (R03067, EC 2.5.1.15). Catalysed by dihydropteroate synthase: BOO69_06005.
* Dihydropteroate => Dihydrofolate. ATP + Dihydropteroate + L-Glutamate <=> ADP + Orthophosphate + Dihydrofolate (R02237, EC 6.3.2.12, 6.3.2.17). Catalysed by dihydrofolate synthase / folylpolyglutamate synthase: BOO69_16950.
* D-Glucose 1-phosphate => UDP-glucose. UTP + D-Glucose 1-phosphate <=> Diphosphate + UDP-glucose (R00289, EC 2.7.7.9). Catalysed by UTP--glucose-1-phosphate uridylyltransferase: BOO69_02550, BOO69_04670, BOO69_18430.
* UDP-glucose => UDP-glucuronate. UDP-glucose + H2O + 2 NAD+ <=> UDP-glucuronate + 2 NADH + 2 H+ (R00286, EC 1.1.1.22). Catalysed by UDPglucose 6-dehydrogenase: BOO69_14670.
* L-Gulonate => L-Gulono-1,4-lactone. L-Gulono-1,4-lactone + H2O <=> L-Gulonate (R02933, EC 3.1.1.17). Catalysed by gluconolactonase: BOO69_11015.
* Thiamine => Thiamin diphosphate. ATP + Thiamine <=> AMP + Thiamin diphosphate (R00619, EC 2.7.6.2). Catalysed by thiamine pyrophosphokinase: BOO69_05620.
* (2R)-3-Sulfolactate => 3-Sulfopyruvate. (2R)-3-Sulfolactate + NAD+ <=> 3-Sulfopyruvate + NADH + H+ (R07136, EC 1.1.1.337). Catalysed by L-2-hydroxycarboxylate dehydrogenase (NAD+): BOO69_02845.
* 3-Sulfopyruvate => Sulfoacetaldehyde. 3-Sulfopyruvate <=> Sulfoacetaldehyde + CO2 (R05774, EC 4.1.1.79). Catalysed by sulfopyruvate decarboxylase subunit alpha: BOO69_14485; sulfopyruvate decarboxylase subunit beta: BOO69_14490.
* GTP => (8S)-3',8-Cyclo-7,8-dihydroguanosine 5'-triphosphate. GTP + S-Adenosyl-L-methionine + Reduced acceptor <=> (8S)-3',8-Cyclo-7,8-dihydroguanosine 5'-triphosphate + 5'-Deoxyadenosine + L-Methionine + Acceptor (R09394, EC 4.1.99.22). Catalysed by GTP 3',8-cyclase: BOO69_06480.
* Precursor Z => Molybdopterin. Precursor Z + 2 Thiocarboxy-[sulfur-carrier protein] <=> Molybdopterin + 2 Sulfur-carrier protein (R09395, EC 2.8.1.12). Catalysed by molybdopterin synthase catalytic subunit: BOO69_03450.
* Adenylated molybdopterin => Molybdoenzyme molybdenum cofactor. Adenylated molybdopterin + Molybdate <=> Molybdoenzyme molybdenum cofactor + AMP + H2O (R09735, EC 2.10.1.1). Catalysed by molybdopterin molybdotransferase: BOO69_03750.
* 3-Aminopropanal => beta-Alanine. 3-Aminopropanal + NAD+ + H2O <=> beta-Alanine + NADH + H+ (R00904, EC 1.2.1.3). Catalysed by aldehyde dehydrogenase (NAD+): BOO69_16395, BOO69_16530.
* 7,8-Dihydroneopterin 3'-triphosphate => 7,8-Dihydroneopterin. 7,8-Dihydroneopterin 3'-triphosphate + 3 H2O <=> 7,8-Dihydroneopterin + 3 Orthophosphate (R04620, EC 3.1.3.1). Catalysed by alkaline phosphatase D: BOO69_00520.
* Phylloquinone => Phylloquinol. Phylloquinone + NADH + H+ <=> Phylloquinol + NAD+ (R03816, EC 1.6.5.2). Catalysed by NAD(P)H dehydrogenase (quinone): BOO69_15525; NAD(P)H dehydrogenase (quinone): BOO69_21065.
* Heme => Heme O. Heme + H2O + trans,trans-Farnesyl diphosphate <=> Heme O + Diphosphate (R07411, EC 2.5.1.141). Catalysed by heme o synthase: BOO69_12845.
* GTP => 7,8-Dihydroneopterin 3'-triphosphate. GTP + H2O <=> 7,8-Dihydroneopterin 3'-triphosphate + Formate (R00424, EC 3.5.4.16). Catalysed by GTP cyclohydrolase IB: BOO69_05945.
* 4-Methyl-5-(2-phosphooxyethyl)thiazole + 4-Amino-5-hydroxymethyl-2-methylpyrimidine diphosphate => Thiamin monophosphate. 4-Amino-5-hydroxymethyl-2-methylpyrimidine diphosphate + 4-Methyl-5-(2-phosphooxyethyl)thiazole <=> Diphosphate + Thiamin monophosphate (R03223, EC 2.5.1.3). Catalysed by thiamine-phosphate pyrophosphorylase: BOO69_07895, BOO69_22110.
* Menaquinone => Menaquinol. Menaquinone + H+ + NADH <=> Menaquinol + NAD+ (R02964, EC 1.6.5.2). Catalysed by NAD(P)H dehydrogenase (quinone): BOO69_15525; NAD(P)H dehydrogenase (quinone): BOO69_21065.
* NAD+ => NADP+. ATP + NAD+ <=> ADP + NADP+ (R00104, EC 2.7.1.23). Catalysed by NAD+ kinase: BOO69_04205.
* Tetrahydrofolate <=> THF-L-glutamate. ATP + Tetrahydrofolate + L-Glutamate <=> ADP + Orthophosphate + THF-L-glutamate (R00942, EC 6.3.2.17). Catalysed by dihydrofolate synthase / folylpolyglutamate synthase: BOO69_16950.
* UDP-glucuronate <=> UDP-D-galacturonate (R01385, EC 5.1.3.6). Catalysed by UDP-glucuronate 4-epimerase: BOO69_14460.
* 5-(2-Hydroxyethyl)-4-methylthiazole => 4-Methyl-5-(2-phosphooxyethyl)thiazole. ATP + 5-(2-Hydroxyethyl)-4-methylthiazole <=> ADP + 4-Methyl-5-(2-phosphooxyethyl)thiazole (R04448, EC 2.7.1.50). Catalysed by hydroxyethylthiazole kinase: BOO69_22115.
* Enzyme N6-(dihydrolipoyl)lysine <=> Enzyme N6-(lipoyl)lysine. Enzyme N6-(dihydrolipoyl)lysine + NAD+ <=> Enzyme N6-(lipoyl)lysine + NADH + H+ (R07618, EC 1.8.1.4). Catalysed by dihydrolipoyl dehydrogenase: BOO69_10485, BOO69_13775.
* L-Methionine => S-Adenosyl-L-methionine. Orthophosphate + Diphosphate + S-Adenosyl-L-methionine <=> ATP + L-Methionine + H2O (R00177, EC 2.5.1.6). Catalysed by S-adenosylmethionine synthetase: BOO69_04600.
* Nicotinamide => Nicotinate. Nicotinamide + H2O <=> Nicotinate + Ammonia (R01268, EC 3.5.1.19). Catalysed by nicotinamidase/pyrazinamidase: BOO69_17360.
* Nicotinate => Nicotinate D-ribonucleotide. Nicotinate D-ribonucleotide + Diphosphate + ADP + Orthophosphate <=> Nicotinate + 5-Phospho-alpha-D-ribose 1-diphosphate + ATP + H2O + H+ (R01724, EC 6.3.4.21). Catalysed by nicotinate phosphoribosyltransferase: BOO69_17345.
* Cob(I)alamin => Cobamide coenzyme. ATP + Cob(I)alamin <=> Triphosphate + Cobamide coenzyme (R01492, EC 2.5.1.17). Catalysed by cob(I)alamin adenosyltransferase: BOO69_01810; cob(I)alamin adenosyltransferase: BOO69_00535.
* L-Cysteine => [Enzyme]-S-sulfanylcysteine. [Enzyme]-cysteine + L-Cysteine <=> [Enzyme]-S-sulfanylcysteine + L-Alanine (R07460, EC 2.8.1.7). Catalysed by cysteine desulfurase: BOO69_08100.
* Reduced FMN => Dimethylbenzimidazole. Reduced FMN + Oxygen <=> Dimethylbenzimidazole + D-Erythrose 4-phosphate + H2O (R09083, EC 1.13.11.79). Catalysed by 5,6-dimethylbenzimidazole synthase: BOO69_01455.
* THF-polyglutamate <=> THF-polyglutamate. ATP + THF-polyglutamate(n) + L-Glutamate <=> ADP + Orthophosphate + THF-polyglutamate(n+1) (R04241, EC 6.3.2.17). Catalysed by dihydrofolate synthase / folylpolyglutamate synthase: BOO69_16950.

Other genes on the map:
* BOO69_01655: 2-amino-4-hydroxy-6-hydroxymethyldihydropteridine diphosphokinase [K00950; EC 2.7.6.3]

Modules complete in this genome:
* Adenine ribonucleotide biosynthesis, IMP => ADP,ATP (M00049)
* Pyrimidine ribonucleotide biosynthesis, UMP => UDP/UTP,CDP/CTP (M00052)
* C1-unit interconversion, prokaryotes (M00140)
* NAD biosynthesis, aspartate => quinolinate => NAD (M00115)
* Glutathione biosynthesis, glutamate => glutathione (M00118)
* Coenzyme A biosynthesis, pantothenate => CoA (M00120)
* Lipoic acid biosynthesis, plants and bacteria, octanoyl-ACP => dihydrolipoyl-E2/H (M00881)
* Cobalamin biosynthesis, aerobic, uroporphyrinogen III => precorrin 2 => cobyrinate a,c-diamide (M00925)
